Pathway: Metabolic pathways - Phycobium rhodophyticola (part 1 of 2)
KEGG pathway prhd01100
Organism: Phycobium rhodophyticola (Prokaryotes > Bacteria > Alphaproteobacteria > Phycobium)
Projected from a reference pathway through KEGG orthologs, so not all of it need apply to this organism.
Only part of this genome's gene assignments is listed here.
Class: Pathway map

## Proline degradation, proline => glutamate (module M00970, complete in this genome)
(1) L-Proline <=> (S)-1-Pyrroline-5-carboxylate. L-Proline + Quinone <=> (S)-1-Pyrroline-5-carboxylate + Hydroquinone (R01253, EC 1.5.5.2). Catalysed by RHH-type transcriptional regulator, proline utilization regulon repressor / proline dehydrogenase / delta 1-pyrroline-5-carboxylate dehydrogenase: putA (N4R57_05510).
(2) (S)-1-Pyrroline-5-carboxylate <=> L-Glutamate 5-semialdehyde. L-Glutamate 5-semialdehyde <=> (S)-1-Pyrroline-5-carboxylate + H2O (R03314). Non-enzymatic.
(3) L-Glutamate 5-semialdehyde <=> L-Glutamate. L-Glutamate 5-semialdehyde + NADP+ + H2O <=> L-Glutamate + NADPH + H+ (R13148, EC 1.2.1.88). Catalysed by RHH-type transcriptional regulator, proline utilization regulon repressor / proline dehydrogenase / delta 1-pyrroline-5-carboxylate dehydrogenase: putA.

## Deoxyribonucleotide biosynthesis, ADP/GDP/CDP/UDP => dATP/dGTP/dCTP/dUTP (module M00053, partly present)
(1) ADP <=> dADP. Reaction R02017.
(2) dADP <=> dATP. ATP + dADP <=> ADP + dATP (R01137, EC 2.7.4.6). Catalysed by nucleoside-diphosphate kinase: ndk (N4R57_07775).
(3) New starting compound: GDP <=> dGDP. Reaction R02019.
(4) dGDP <=> dGTP. ATP + dGDP <=> ADP + dGTP (R01857, EC 2.7.4.6). Catalysed by nucleoside-diphosphate kinase: ndk.
(5) New starting compound: CDP <=> dCDP. Reaction R02024.
(6) dCDP <=> dCTP. ATP + dCDP <=> ADP + dCTP (R02326, EC 2.7.4.6). Catalysed by nucleoside-diphosphate kinase: ndk.
(7) New starting compound: UDP <=> dUDP. Reaction R02018.
(8) dUDP <=> dUTP. ATP + dUDP <=> ADP + dUTP (R02331, EC 2.7.4.6). Catalysed by nucleoside-diphosphate kinase: ndk.

## Leucine biosynthesis, 2-oxoisovalerate => 2-oxoisocaproate (module M00432, partly present)
(1) 3-Methyl-2-oxobutanoic acid + Acetyl-CoA <=> alpha-Isopropylmalate. alpha-Isopropylmalate + CoA <=> Acetyl-CoA + 3-Methyl-2-oxobutanoic acid + H2O (R01213, EC 2.3.3.13). Catalysed by 2-isopropylmalate synthase: N4R57_13975.
(2) alpha-Isopropylmalate => (2R,3S)-3-Isopropylmalate. alpha-Isopropylmalate <=> 2-Isopropylmaleate + H2O (R03968, EC 4.2.1.33). Catalysed by 3-isopropylmalate/(R)-2-methylmalate dehydratase small subunit: leuD (N4R57_16825). Then: (2R,3S)-3-Isopropylmalate <=> 2-Isopropylmaleate + H2O (R04001, EC 4.2.1.33). Catalysed by 3-isopropylmalate/(R)-2-methylmalate dehydratase small subunit: leuD.
(3) (2R,3S)-3-Isopropylmalate <=> 4-Methyl-2-oxopentanoate. (2R,3S)-3-Isopropylmalate + NAD+ <=> (2S)-2-Isopropyl-3-oxosuccinate + NADH + H+ (R04426, EC 1.1.1.85). Catalysed by 3-isopropylmalate dehydrogenase: leuB (N4R57_16800). Then: 4-Methyl-2-oxopentanoate + CO2 <=> (2S)-2-Isopropyl-3-oxosuccinate (R01652). Non-enzymatic.

## Guanine ribonucleotide biosynthesis, IMP => GDP,GTP (module M00050, partly present)
(1) IMP <=> Xanthosine 5'-phosphate. Reaction R01130.
(2) Xanthosine 5'-phosphate <=> GMP. ATP + Xanthosine 5'-phosphate + Ammonia <=> AMP + Diphosphate + GMP (R01230, EC 6.3.5.2). Catalysed by GMP synthase (glutamine-hydrolysing): guaA (N4R57_09785). Alternatively: ATP + Xanthosine 5'-phosphate + L-Glutamine + H2O <=> AMP + Diphosphate + GMP + L-Glutamate (R01231, EC 6.3.5.2). Catalysed by GMP synthase (glutamine-hydrolysing): guaA.
(3) GMP <=> GDP. Reaction R00332.
(4) GDP <=> GTP. ATP + GDP <=> ADP + GTP (R00330, EC 2.7.4.6). Catalysed by nucleoside-diphosphate kinase: ndk.

## Pyrimidine ribonucleotide biosynthesis, UMP => UDP/UTP,CDP/CTP (module M00052, partly present)
(1) UMP <=> UDP. ATP + UMP <=> ADP + UDP (R00158, EC 2.7.4.22). Catalysed by uridylate kinase: pyrH (N4R57_10570).
(2) UDP <=> UTP. ATP + UDP <=> ADP + UTP (R00156, EC 2.7.4.6). Catalysed by nucleoside-diphosphate kinase: ndk.
(3) UTP <=> CTP. Reaction R00571 or R00573.
(4) CTP <=> CDP. ATP + CDP <=> ADP + CTP (R00570, EC 2.7.4.6). Catalysed by nucleoside-diphosphate kinase: ndk.

## Methionine degradation (module M00035, partly present)
(1) L-Methionine <=> S-Adenosyl-L-methionine. Orthophosphate + Diphosphate + S-Adenosyl-L-methionine <=> ATP + L-Methionine + H2O (R00177, EC 2.5.1.6). Catalysed by S-adenosylmethionine synthetase: metK (N4R57_05855).
(2) S-Adenosyl-L-methionine <=> S-Adenosyl-L-homocysteine. Reaction R04858.
(3) S-Adenosyl-L-homocysteine <=> L-Homocysteine. S-Adenosyl-L-homocysteine + H2O <=> Adenosine + L-Homocysteine (R00192, EC 3.13.2.1). Catalysed by adenosylhomocysteinase: ahcY (N4R57_20435).
(4) L-Serine + L-Homocysteine <=> L-Cystathionine. Reaction R01290.

## Adenine ribonucleotide biosynthesis, IMP => ADP,ATP (module M00049, partly present)
(1) IMP <=> N6-(1,2-Dicarboxyethyl)-AMP. Reaction R01135.
(2) N6-(1,2-Dicarboxyethyl)-AMP <=> AMP. N6-(1,2-Dicarboxyethyl)-AMP <=> Fumarate + AMP (R01083, EC 4.3.2.2). Catalysed by adenylosuccinate lyase: purB (N4R57_12470).
(3) AMP => ADP. Reaction R00127 or R00333.
(4) ADP <=> ATP. ATP + NDP <=> ADP + Nucleoside triphosphate (R00331, EC 2.7.4.6). Catalysed by nucleoside-diphosphate kinase: ndk.

## Arginine biosynthesis, ornithine => arginine (module M00844, partly present)
(1) Carbamoyl phosphate + L-Ornithine <=> L-Citrulline. Carbamoyl phosphate + L-Ornithine <=> Orthophosphate + L-Citrulline (R01398, EC 2.1.3.3). Catalysed by ornithine carbamoyltransferase: argF (N4R57_17145).
(2) L-Citrulline + L-Aspartate <=> N-(L-Arginino)succinate. Reaction R01954.
(3) N-(L-Arginino)succinate <=> L-Arginine + Fumarate. N-(L-Arginino)succinate <=> Fumarate + L-Arginine (R01086, EC 4.3.2.1). Catalysed by argininosuccinate lyase: argH (N4R57_14540).

## Further reactions
- Acetyl-[acyl-carrier protein] + Malonyl-[acyl-carrier protein] <=> Acetoacetyl-[acp]. Acetyl-[acyl-carrier protein] + Malonyl-[acyl-carrier protein] <=> Acetoacetyl-[acp] + CO2 + Acyl-carrier protein (R04355, EC 2.3.1.179, 2.3.1.41). Catalysed by 3-oxoacyl-[acyl-carrier-protein] synthase I: fabB (N4R57_05815); 3-oxoacyl-[acyl-carrier-protein] synthase II: fabF (N4R57_12340).
- (3R)-3-Hydroxybutanoyl-[acyl-carrier protein] <=> But-2-enoyl-[acyl-carrier protein]. (3R)-3-Hydroxybutanoyl-[acyl-carrier protein] <=> But-2-enoyl-[acyl-carrier protein] + H2O (R04428, EC 4.2.1.59). Catalysed by 3-hydroxyacyl-[acyl-carrier protein] dehydratase / trans-2-decenoyl-[acyl-carrier protein] isomerase: fabA (N4R57_05790).
- Butyryl-[acp] + Malonyl-[acyl-carrier protein] <=> 3-Oxohexanoyl-[acp]. Butyryl-[acp] + Malonyl-[acyl-carrier protein] <=> 3-Oxohexanoyl-[acp] + CO2 + Acyl-carrier protein (R04952, EC 2.3.1.179, 2.3.1.41). Catalysed by 3-oxoacyl-[acyl-carrier-protein] synthase I: fabB; 3-oxoacyl-[acyl-carrier-protein] synthase II: fabF.
- (3R)-3-Hydroxyhexanoyl-[acyl-carrier protein] <=> trans-Hex-2-enoyl-[acp]. (3R)-3-Hydroxyhexanoyl-[acyl-carrier protein] <=> trans-Hex-2-enoyl-[acp] + H2O (R04954, EC 4.2.1.59). Catalysed by 3-hydroxyacyl-[acyl-carrier protein] dehydratase / trans-2-decenoyl-[acyl-carrier protein] isomerase: fabA.
- Hexanoyl-[acp] + Malonyl-[acyl-carrier protein] <=> 3-Oxooctanoyl-[acp]. Hexanoyl-[acp] + Malonyl-[acyl-carrier protein] <=> 3-Oxooctanoyl-[acp] + CO2 + Acyl-carrier protein (R04957, EC 2.3.1.179, 2.3.1.41). Catalysed by 3-oxoacyl-[acyl-carrier-protein] synthase I: fabB; 3-oxoacyl-[acyl-carrier-protein] synthase II: fabF.
- (3R)-3-Hydroxyoctanoyl-[acyl-carrier protein] <=> trans-Oct-2-enoyl-[acp]. (3R)-3-Hydroxyoctanoyl-[acyl-carrier protein] <=> trans-Oct-2-enoyl-[acp] + H2O (R04537, EC 4.2.1.59). Catalysed by 3-hydroxyacyl-[acyl-carrier protein] dehydratase / trans-2-decenoyl-[acyl-carrier protein] isomerase: fabA.
- Octanoyl-[acp] + Malonyl-[acyl-carrier protein] <=> 3-Oxodecanoyl-[acp]. Octanoyl-[acp] + Malonyl-[acyl-carrier protein] <=> 3-Oxodecanoyl-[acp] + CO2 + Acyl-carrier protein (R04960, EC 2.3.1.179, 2.3.1.41). Catalysed by 3-oxoacyl-[acyl-carrier-protein] synthase I: fabB; 3-oxoacyl-[acyl-carrier-protein] synthase II: fabF.
- (3R)-3-Hydroxydecanoyl-[acyl-carrier protein] <=> trans-Dec-2-enoyl-[acp]. (3R)-3-Hydroxydecanoyl-[acyl-carrier protein] <=> trans-Dec-2-enoyl-[acp] + H2O (R04535, EC 4.2.1.59). Catalysed by 3-hydroxyacyl-[acyl-carrier protein] dehydratase / trans-2-decenoyl-[acyl-carrier protein] isomerase: fabA.
- Decanoyl-[acp] + Malonyl-[acyl-carrier protein] <=> 3-Oxododecanoyl-[acp]. Decanoyl-[acp] + Malonyl-[acyl-carrier protein] <=> 3-Oxododecanoyl-[acp] + CO2 + Acyl-carrier protein (R04963, EC 2.3.1.179, 2.3.1.41). Catalysed by 3-oxoacyl-[acyl-carrier-protein] synthase I: fabB; 3-oxoacyl-[acyl-carrier-protein] synthase II: fabF.
- (3R)-3-Hydroxydodecanoyl-[acyl-carrier protein] <=> trans-Dodec-2-enoyl-[acp]. (3R)-3-Hydroxydodecanoyl-[acyl-carrier protein] <=> trans-Dodec-2-enoyl-[acp] + H2O (R04965, EC 4.2.1.59). Catalysed by 3-hydroxyacyl-[acyl-carrier protein] dehydratase / trans-2-decenoyl-[acyl-carrier protein] isomerase: fabA.
- Dodecanoyl-[acyl-carrier protein] + Malonyl-[acyl-carrier protein] <=> 3-Oxotetradecanoyl-[acp]. Dodecanoyl-[acyl-carrier protein] + Malonyl-[acyl-carrier protein] <=> 3-Oxotetradecanoyl-[acp] + CO2 + Acyl-carrier protein (R04726, EC 2.3.1.179, 2.3.1.41). Catalysed by 3-oxoacyl-[acyl-carrier-protein] synthase I: fabB; 3-oxoacyl-[acyl-carrier-protein] synthase II: fabF.
- (3R)-3-Hydroxytetradecanoyl-[acyl-carrier protein] <=> trans-Tetradec-2-enoyl-[acp]. (3R)-3-Hydroxytetradecanoyl-[acyl-carrier protein] <=> trans-Tetradec-2-enoyl-[acp] + H2O (R04568, EC 4.2.1.59). Catalysed by 3-hydroxyacyl-[acyl-carrier protein] dehydratase / trans-2-decenoyl-[acyl-carrier protein] isomerase: fabA.
- Tetradecanoyl-[acp] + Malonyl-[acyl-carrier protein] <=> 3-Oxohexadecanoyl-[acp]. Tetradecanoyl-[acp] + Malonyl-[acyl-carrier protein] <=> 3-Oxohexadecanoyl-[acp] + CO2 + Acyl-carrier protein (R04968, EC 2.3.1.179, 2.3.1.41). Catalysed by 3-oxoacyl-[acyl-carrier-protein] synthase I: fabB; 3-oxoacyl-[acyl-carrier-protein] synthase II: fabF.
- (3R)-3-Hydroxypalmitoyl-[acyl-carrier protein] <=> trans-Hexadec-2-enoyl-[acp]. (3R)-3-Hydroxypalmitoyl-[acyl-carrier protein] <=> trans-Hexadec-2-enoyl-[acp] + H2O (R04544, EC 4.2.1.59). Catalysed by 3-hydroxyacyl-[acyl-carrier protein] dehydratase / trans-2-decenoyl-[acyl-carrier protein] isomerase: fabA.
- Acetyl-CoA <=> Malonyl-CoA. ATP + Acetyl-CoA + HCO3- <=> ADP + Orthophosphate + Malonyl-CoA (R00742, EC 6.4.1.2). Catalysed by acetyl-CoA carboxylase, biotin carboxylase subunit: accC (N4R57_12750); acetyl-CoA carboxylase carboxyl transferase subunit beta: accD (N4R57_01805).
- Propenoyl-CoA <=> Propanoyl-CoA. Propanoyl-CoA + NADP+ <=> Propenoyl-CoA + NADPH + H+ (R00919, EC 1.3.1.-). Catalysed by acrylyl-CoA reductase (NADPH): acuI (N4R57_12100).
- Fumarate <=> (S)-Malate. (S)-Malate <=> Fumarate + H2O (R01082, EC 4.2.1.2). Catalysed by fumarate hydratase, class II: fumC (N4R57_12150).
- Succinate <=> Succinyl-CoA. ATP + Succinate + CoA <=> ADP + Orthophosphate + Succinyl-CoA (R00405, EC 6.2.1.5). Catalysed by succinyl-CoA synthetase alpha subunit: sucD (N4R57_14460); succinyl-CoA synthetase beta subunit: sucC (N4R57_14450).
- 2-Oxoglutarate <=> L-Glutamate. L-Glutamate + NADP+ + H2O <=> 2-Oxoglutarate + Ammonia + NADPH + H+ (R00248, EC 1.4.1.13). Catalysed by glutamate synthase (NADPH) large chain: gltB (N4R57_20665).
- 3-Phospho-D-glyceroyl phosphate <=> D-Glyceraldehyde 3-phosphate. D-Glyceraldehyde 3-phosphate + Orthophosphate + NAD+ <=> 3-Phospho-D-glyceroyl phosphate + NADH + H+ (R01061, EC 1.2.1.12). Catalysed by glyceraldehyde 3-phosphate dehydrogenase (phosphorylating): gap (N4R57_12215).
- D-Ribose 5-phosphate <=> D-Ribulose 5-phosphate (R01056, EC 5.3.1.6). Catalysed by ribose 5-phosphate isomerase A: rpiA (N4R57_01160).
- 5-Phospho-alpha-D-ribose 1-diphosphate + L-Glutamine <=> 5-Phosphoribosylamine. 5-Phosphoribosylamine + Diphosphate + L-Glutamate <=> L-Glutamine + 5-Phospho-alpha-D-ribose 1-diphosphate + H2O (R01072, EC 2.4.2.14). Catalysed by amidophosphoribosyltransferase: purF (N4R57_08505).
- 5'-Phosphoribosyl-N-formylglycinamide <=> 2-(Formamido)-N1-(5'-phosphoribosyl)acetamidine. ATP + 5'-Phosphoribosyl-N-formylglycinamide + L-Glutamine + H2O <=> ADP + Orthophosphate + 2-(Formamido)-N1-(5'-phosphoribosyl)acetamidine + L-Glutamate (R04463, EC 6.3.5.3). Catalysed by phosphoribosylformylglycinamidine synthase subunit PurL: purL (N4R57_10470).
- 2-(Formamido)-N1-(5'-phosphoribosyl)acetamidine <=> Aminoimidazole ribotide. ATP + 2-(Formamido)-N1-(5'-phosphoribosyl)acetamidine <=> ADP + Orthophosphate + Aminoimidazole ribotide (R04208, EC 6.3.3.1). Catalysed by phosphoribosylformylglycinamidine cyclo-ligase: purM (N4R57_10085).
- 1-(5'-Phosphoribosyl)-5-amino-4-(N-succinocarboxamide)-imidazole <=> 1-(5'-Phosphoribosyl)-5-amino-4-imidazolecarboxamide. 1-(5'-Phosphoribosyl)-5-amino-4-(N-succinocarboxamide)-imidazole <=> Fumarate + 1-(5'-Phosphoribosyl)-5-amino-4-imidazolecarboxamide (R04559, EC 4.3.2.2). Catalysed by adenylosuccinate lyase: purB.
- Pyruvate <=> (S)-2-Acetolactate. (S)-2-Acetolactate + CO2 <=> 2 Pyruvate (R00226, EC 2.2.1.6). Catalysed by acetolactate synthase I/III small subunit: ilvN (N4R57_07445).
- 2-Oxobutanoate <=> (S)-2-Aceto-2-hydroxybutanoate. Pyruvate + 2-Oxobutanoate <=> (S)-2-Aceto-2-hydroxybutanoate + CO2 (R08648, EC 2.2.1.6). Catalysed by acetolactate synthase I/III small subunit: ilvN.
- Phosphoenolpyruvate <=> Pyruvate. ATP + Pyruvate <=> ADP + Phosphoenolpyruvate (R00200, EC 2.7.1.40). Catalysed by pyruvate kinase: pyk (N4R57_18965).
- Hydrogenobyrinate a,c diamide <=> Cob(II)yrinate a,c diamide. Hydrogenobyrinate a,c diamide + Cobalt ion + ATP + H2O <=> Cob(II)yrinate a,c diamide + Orthophosphate + ADP + H+ (R05227, EC 6.6.1.2). Catalysed by cobaltochelatase CobT: cobT (N4R57_08015).
- L-Glutamate <=> L-Glutamyl-tRNA(Glu). tRNA(Glu) + L-Glutamate + ATP <=> L-Glutamyl-tRNA(Glu) + Diphosphate + AMP (R05578, EC 6.1.1.17). Catalysed by glutamyl-tRNA synthetase: gltX (N4R57_10370).
- Glycine <=> Ammonia. Glycine + Tetrahydrofolate + NAD+ <=> 5,10-Methylenetetrahydrofolate + Ammonia + CO2 + NADH + H+ (R01221, EC 1.4.1.27). Catalysed by dihydrolipoyl dehydrogenase: lpdA (N4R57_12280), lpdA (N4R57_14485).
- Malonyl-[acp] methyl ester <=> 3-Ketoglutaryl-[acp] methyl ester. Malonyl-[acp] methyl ester + Malonyl-[acyl-carrier protein] <=> 3-Ketoglutaryl-[acp] methyl ester + CO2 + Acyl-carrier protein (R10115, EC 2.3.1.179, 2.3.1.41). Catalysed by 3-oxoacyl-[acyl-carrier-protein] synthase I: fabB; 3-oxoacyl-[acyl-carrier-protein] synthase II: fabF.
- Glutaryl-[acp] methyl ester <=> 3-Ketopimeloyl-[acp] methyl ester. Glutaryl-[acp] methyl ester + Malonyl-[acyl-carrier protein] <=> 3-Ketopimeloyl-[acp] methyl ester + CO2 + Acyl-carrier protein (R10119, EC 2.3.1.179, 2.3.1.41). Catalysed by 3-oxoacyl-[acyl-carrier-protein] synthase I: fabB; 3-oxoacyl-[acyl-carrier-protein] synthase II: fabF.
- GTP <=> 2,5-Diamino-6-(5-phospho-D-ribosylamino)pyrimidin-4(3H)-one. GTP + 4 H2O <=> Formate + 2,5-Diamino-6-(5-phospho-D-ribosylamino)pyrimidin-4(3H)-one + 2 Orthophosphate (R00425, EC 3.5.4.25). Catalysed by 3,4-dihydroxy 2-butanone 4-phosphate synthase / GTP cyclohydrolase II: ribB (N4R57_06325).
- D-Ribulose 5-phosphate <=> L-3,4-Dihydroxybutan-2-one 4-phosphate. D-Ribulose 5-phosphate <=> L-3,4-Dihydroxybutan-2-one 4-phosphate + Formate (R07281, EC 4.1.99.12). Catalysed by 3,4-dihydroxy 2-butanone 4-phosphate synthase / GTP cyclohydrolase II: ribB.
- 2-Polyprenyl-6-hydroxyphenol <=> 2-Polyprenyl-6-methoxyphenol. 2-Polyprenyl-6-hydroxyphenol + S-Adenosyl-L-methionine <=> 2-Polyprenyl-6-methoxyphenol + S-Adenosyl-L-homocysteine (R08769, EC 2.1.1.222). Catalysed by 2-polyprenyl-6-hydroxyphenyl methylase / 3-demethylubiquinone-9 3-methyltransferase: ubiG (N4R57_21290).
- 3-Demethylubiquinol <=> Ubiquinol. S-Adenosyl-L-methionine + 3-Demethylubiquinol <=> S-Adenosyl-L-homocysteine + Ubiquinol (R12657, EC 2.1.1.64). Catalysed by 2-polyprenyl-6-hydroxyphenyl methylase / 3-demethylubiquinone-9 3-methyltransferase: ubiG.
- (2S,4S)-4-Hydroxy-2,3,4,5-tetrahydrodipicolinate <=> 2,3,4,5-Tetrahydrodipicolinate. 2,3,4,5-Tetrahydrodipicolinate + NAD+ + H2O <=> (2S,4S)-4-Hydroxy-2,3,4,5-tetrahydrodipicolinate + NADH + H+ (R04198, EC 1.17.1.8). Catalysed by 4-hydroxy-tetrahydrodipicolinate reductase: dapB (N4R57_19760).
- (2S,4S)-4-Hydroxy-2,3,4,5-tetrahydrodipicolinate <=> 2,3,4,5-Tetrahydrodipicolinate. 2,3,4,5-Tetrahydrodipicolinate + NADP+ + H2O <=> (2S,4S)-4-Hydroxy-2,3,4,5-tetrahydrodipicolinate + NADPH + H+ (R04199, EC 1.17.1.8). Catalysed by 4-hydroxy-tetrahydrodipicolinate reductase: dapB.
- 2,3,4,5-Tetrahydrodipicolinate <=> N-Succinyl-2-L-amino-6-oxoheptanedioate. Succinyl-CoA + 2,3,4,5-Tetrahydrodipicolinate + H2O <=> CoA + N-Succinyl-2-L-amino-6-oxoheptanedioate (R04365, EC 2.3.1.117). Catalysed by 2,3,4,5-tetrahydropyridine-2,6-dicarboxylate N-succinyltransferase: dapD (N4R57_01820).
- Phenylacetic acid <=> Phenylacetyl-CoA. ATP + Phenylacetic acid + CoA <=> AMP + Diphosphate + Phenylacetyl-CoA (R02539, EC 6.2.1.30). Catalysed by phenylacetate-CoA ligase: paaF (N4R57_13540).
- Phenylacetyl-CoA <=> 2-(1,2-Epoxy-1,2-dihydrophenyl)acetyl-CoA. Phenylacetyl-CoA + Oxygen + NADPH + H+ <=> 2-(1,2-Epoxy-1,2-dihydrophenyl)acetyl-CoA + H2O + NADP+ (R09838, EC 1.14.13.149). Catalysed by ring-1,2-phenylacetyl-CoA epoxidase subunit PaaA: paaA (N4R57_13580).
- 2-(1,2-Epoxy-1,2-dihydrophenyl)acetyl-CoA <=> 2-Oxepin-2(3H)-ylideneacetyl-CoA (R09837, EC 5.3.3.18). Catalysed by 2-(1,2-epoxy-1,2-dihydrophenyl)acetyl-CoA isomerase: paaG (N4R57_13530).
- 3-Oxo-5,6-dehydrosuberyl-CoA <=> 5-Carboxy-2-pentenoyl-CoA. 3-Oxo-5,6-dehydrosuberyl-CoA + CoA <=> 5-Carboxy-2-pentenoyl-CoA + Acetyl-CoA (R09839, EC 2.3.1.223). Catalysed by 2-(1,2-epoxy-1,2-dihydrophenyl)acetyl-CoA isomerase: paaG.
- Enzyme N6-(dihydrolipoyl)lysine <=> Enzyme N6-(lipoyl)lysine. Enzyme N6-(dihydrolipoyl)lysine + NAD+ <=> Enzyme N6-(lipoyl)lysine + NADH + H+ (R07618, EC 1.8.1.4). Catalysed by dihydrolipoyl dehydrogenase: lpdA.
- 2-C-Methyl-D-erythritol 2,4-cyclodiphosphate <=> 1-Hydroxy-2-methyl-2-butenyl 4-diphosphate. 2-C-Methyl-D-erythritol 2,4-cyclodiphosphate + 2 Reduced ferredoxin <=> 1-Hydroxy-2-methyl-2-butenyl 4-diphosphate + H2O + 2 Oxidized ferredoxin (R08689, EC 1.17.7.1). Catalysed by (E)-4-hydroxy-3-methylbut-2-enyl-diphosphate synthase: ispG (N4R57_07385).
- 2-C-Methyl-D-erythritol 2,4-cyclodiphosphate <=> 1-Hydroxy-2-methyl-2-butenyl 4-diphosphate. 1-Hydroxy-2-methyl-2-butenyl 4-diphosphate + H2O + Oxidized flavodoxin <=> 2-C-Methyl-D-erythritol 2,4-cyclodiphosphate + Reduced flavodoxin (R10859, EC 1.17.7.3). Catalysed by (E)-4-hydroxy-3-methylbut-2-enyl-diphosphate synthase: ispG.
- Glycine <=> 5-Aminolevulinate. Succinyl-CoA + Glycine <=> 5-Aminolevulinate + CoA + CO2 (R00830, EC 2.3.1.37). Catalysed by 5-aminolevulinate synthase: hemA (N4R57_07375).
